Cysteine and methionine metabolism in Rickettsia felis Marseille-URRWFXCal2
Subsystem of KBase model GCF_000012145.1, a genome-scale metabolic model of Rickettsia felis Marseille-URRWFXCal2. It holds 10 reactions and 2 genes.
The model file names no subsystems; reactions are grouped by the subsystem or pathway that their identifiers have in BiGG, VMH, KEGG or MetaCyc, so a group may be only a fragment of its pathway.

- H2O + S-Adenosyl-homocysteine ⇌ Homocysteine + Adenosine in the cytosol. S-Adenosyl-L-homocysteine hydrolase (EC 3.3.1.1), encoded by RF_RS06250. KEGG R00192.
- Homocysteine + 5-Methyltetrahydrofolate → L-Methionine + Tetrahydrofolate in the cytosol. 5-Methyltetrahydrofolate:L-homocysteine S-methyltransferase (EC 2.1.1.13), no gene assigned. KEGG R00946.
- H2O + ATP + L-Methionine → Phosphate + PPi + S-Adenosyl-L-methionine + H+ in the cytosol. ATP:L-methionine S-adenosyltransferase (EC 2.5.1.6), encoded by RF_RS06550. KEGG R00177.
- Acetyl-CoA + L-Homoserine → CoA + O-Acetyl-L-homoserine in the cytosol. Acetyl-CoA:L-homoserine O-acetyltransferase (EC 2.3.1.31), no gene assigned. KEGG R01776.
- H2S + O-Acetyl-L-homoserine → Acetate + Homocysteine in the cytosol. O-acetyl-L-homoserine:hydrogen sulfide S-(3-amino-3-carboxypropyl)transferase (EC 2.5.1.49, 4.2.99.10), no gene assigned. KEGG R01287.
- H+ + H2S + phosphoserine → Phosphate + L-Cysteine in the cytosol. O-phospho-L-serine:hydrogen-sulfide 2-amino-2-carboxyethyltransferase (EC 2.5.1.65), no gene assigned. KEGG R07274.
- L-Glutamate + 4-methylthio 2-oxobutyrate → 2-Oxoglutarate + L-Methionine in the cytosol. 2-keto-4-methylthiobutyrate transamination (EC 2.6.1.5, 2.6.1.57), no gene assigned. KEGG R07396.
- Phosphate + 5-Methylthioadenosine → Adenine + methylthioribose-1-phosphate in the cytosol. S-methyl-5'-thioadenosine:phosphate S-methyl-5-thio-alpha-D-ribosyl-transferase (EC 2.4.2.28), no gene assigned. KEGG R01402.
- methylthioribose-1-phosphate → methylthioribulose-1-phosphate in the cytosol. 5-Methylthio-5-deoxy-D-ribose-1-phosphate ketol-isomerase (EC 5.3.1.23), no gene assigned. KEGG R04420.
- methylthioribulose-1-phosphate → H2O + 2,3-diketo5-methylthio-1-phosphopentane in the cytosol. S-Methyl-5-thio-D-ribulose-1-phosphate hydro-lyase (EC 4.2.1.109), no gene assigned. KEGG R07392.

Genes: RF_RS06550, RF_RS06250